D-glucarate degradation I in an organism or community that the file does not name
Subsystem of LF82 (PaulineGHG/aucomana), a genome-scale metabolic model of an organism or community that the file does not name. It holds 4 reactions and 10 genes.

reaction | equation | compartment | EC | gene rule | PMID
glucarate dehydratase | D-glucarate -> H2O + 5-dehydro-4-deoxy-D-glucarate | cytosol | - | (LF82_0957) or (LF82_0959) | -
2-dehydro-3-deoxyglucarate aldolase | 5-dehydro-4-deoxy-D-glucarate <-> pyruvate + tartronate semialdehyde | cytosol | - | (LF82_0805) or (LF82_3041) | -
2-hydroxy-3-oxopropionate reductase | tartronate semialdehyde + NAD(P)H + H+ -> D-glycerate + NAD(P)+ | cytosol | - | (LF82_0807) or (LF82_0890) or (LF82_730 and LF82_0890) | -
glycerate kinase 1 | D-glycerate + ATP -> H+ + 2-phospho-D-glycerate + ADP | cytosol | - | (LF82_0889) or (LF82_0804) or (LF82_729) | -

Genes: LF82_0889, LF82_0804, LF82_729, LF82_0957, LF82_0959, LF82_0805, LF82_3041, LF82_0807, LF82_0890, LF82_730